Exchange and demand reactions in Rubrivivax gelatinosus IL144
Subsystem of KBase model GCF_000284255.1, a genome-scale metabolic model of Rubrivivax gelatinosus IL144. It holds 107 reactions.

Boundary reactions, extracellular space, leaves the system: Gly-Gln; L-Serine; Amylotriose; BET; Gly-Cys; L-Aspartate; D-Mannitol; Ubiquinone-8; L-methionine R-oxide; Sulfoacetate; hexanesulfonate; Acetoacetate; Gly-Met; Taurine; Spermidine; Maltohexaose; L-Cysteate; gly-asp-L; Vitamin B12; N-Acetyl-D-glucosamine; CELB; Fumarate; Butyrate; Gly-Phe; Thyminose; Glycerol-3-phosphate; Isethionate; D-Methionine; Sorbitol; Hg2+; Sucrose; Maltose; MOPS; Ala-His; Uracil; Ursin; Cys-Gly; H2S2O3; L-Glutamine; Ala-Gln; L-Valine; Cd2+; Cbl; L-alanylglycine; Ala-Leu; L-Methionine S-oxide; L-Glutamate; GLUM; Pb; L-Methionine; CO2; Succinate; Vitamin B12r; Gly-Tyr; ala-L-asp-L; Gly-Leu; methanesulfonate; ala-L-glu-L; L-Lysine; gly-glu-L; met-L-ala-L; Aminoethanol; L-Leucine; Ubiquinol-8; 4-Hydroxy-benzylalcohol; D-Ribose; gly-pro-L; PPi; Putrescine; TRHL; L-Proline; 2-keto-3-deoxygluconate; ethanesulfonate; Salicin; L-Isoleucine; Dulcose; D-Mannose; L-Lactate; Nicotinamide ribonucleotide; butanesulfonate; Choline; Urea; ala-L-Thr-L; Formate; gly-asn-L; Citrate; D-Fructose.

Boundary reactions, extracellular space, both ways: Fe2+; Ca2+; O2; H+; Sulfate; Mn2+; Cl-; fe3; K+; Co2+; Phosphate; Cu2+; Zn2+; Mg; D-Glucose; NH3; Na+; H2O.

Boundary reactions, cytosol, leaves the system: Biomass; glycogen(n-1).